Path2Models BMID000000141370: Glycolysis / Gluconeogenesis
Organism: Roseiflexus castenholzii (strain DSM 13941 / HLO8)
44 reactions and 103 genes.
The model assigns no subsystems; reactions are grouped by the KEGG pathway of their KEGG reaction, so a group may be only a fragment of its pathway. Arrows are two-way because the pipeline did not curate directions.

1. D-fructose-1,6-bisphosphate D-glyceraldehyde-3-phosphate-lyase (glycerone-phosphate-forming), EC 4.1.2.13
   D-fructofuranose 1,6-bisphosphate(4-) <-> D-glyceraldehyde 3-phosphate + glycerone phosphate  (intracellular)
   Genes: Rcas_3026

2. D-glyceraldehyde-3-phosphate:NAD+ oxidoreductase (phosphorylating), EC 1.2.1.12, 1.2.1.13, 1.2.1.59
   H(+) + NADH(2-) + 3-phosphonato-D-glyceroyl phosphate(4-) <-> D-glyceraldehyde 3-phosphate + NAD(+) + phosphate  (intracellular)
   Genes: Rcas_1157 or Rcas_2314 or Rcas_3283 or MetaCyc_GH89_1167_MONOMER or MetaCyc_GH89_2339_MONOMER or MetaCyc_GH89_3325_MONOMER

3. D-glyceraldehyde-3-phosphate aldose-ketose-isomerase, EC 5.3.1.1
   glycerone phosphate <-> D-glyceraldehyde 3-phosphate  (intracellular)
   Genes: Rcas_0991 or MetaCyc_GH89_1001_MONOMER

4. D-glyceraldehyde-3-phosphate:ferredoxin oxidoreductase, EC 1.2.7.5, 1.2.7.6
   2 H(+) + 3-phospho-D-glycerate + 2 reduced ferredoxin <-> 2 oxidized ferredoxin + H2O + D-glyceraldehyde 3-phosphate  (intracellular)
   Genes: Rcas_0715 or Rcas_1863

5. D-glyceraldehyde-3-phosphate:NADP+ oxidoreductase (phosphorylating), EC 1.2.1.13, 1.2.1.59
   H(+) + 3-phosphonato-D-glyceroyl phosphate(4-) + NADPH <-> NADP(+) + D-glyceraldehyde 3-phosphate + phosphate  (intracellular)
   Genes: Rcas_1157 or Rcas_2314 or Rcas_3283

6. D-glyceraldehyde 3-phosphate:NADP+ oxidoreductase, EC 1.2.1.9
   H2O + NADP(+) + D-glyceraldehyde 3-phosphate <-> 2 H(+) + 3-phospho-D-glycerate + NADPH  (intracellular)
   Genes: Rcas_0715 or Rcas_1863

7. 2-Phospho-D-glycerate 2,3-phosphomutase, EC 5.4.2.1, 5.4.2.4
   3-phospho-D-glycerate <-> 2-phospho-D-glycerate  (intracellular)
   Genes: Rcas_0171 or Rcas_0656 or Rcas_2324 or Rcas_3330 or Rcas_3445 or Rcas_4252 or MetaCyc_GH89_176_MONOMER or MetaCyc_GH89_296_MONOMER or MetaCyc_GH89_2349_MONOMER or MetaCyc_GH89_3372_MONOMER or MetaCyc_GH89_3488_MONOMER or MetaCyc_GH89_4307_MONOMER or MetaCyc_GH89_663_MONOMER

8. 2-phospho-D-glycerate hydro-lyase (phosphoenolpyruvate-forming), EC 4.2.1.11
   H2O + phosphoenolpyruvate <-> 2-phospho-D-glycerate  (intracellular)
   Genes: Rcas_0074 or MetaCyc_GH89_76_MONOMER

9. ATP:3-phospho-D-glycerate 1-phosphotransferase, EC 2.7.2.3
   3-phosphonato-D-glyceroyl phosphate(4-) + ADP <-> 3-phospho-D-glycerate + ATP  (intracellular)
   Genes: Rcas_2070 or MetaCyc_GH89_2094_MONOMER

10. Acetaldehyde:NADP+ oxidoreductase, EC 1.2.1.3, 1.2.1.4, 1.2.1.5
   H2O + NADP(+) + acetaldehyde <-> 2 H(+) + acetate + NADPH  (intracellular)
   Genes: Rcas_0272 or Rcas_1222 or MetaCyc_GH89_2436_MONOMER

11. Acetaldehyde:NAD+ oxidoreductase, EC 1.17.1.4, 1.2.1.18, 1.2.1.19, 1.2.1.21, 1.2.1.22, 1.2.1.24, 1.2.1.28, 1.2.1.3, 1.2.1.31, 1.2.1.32, 1.2.1.36, 1.2.1.39, 1.2.1.41, 1.2.1.46, 1.2.1.47, 1.2.1.48, 1.2.1.5, 1.2.1.69, 1.2.1.8, 1.5.1.12
   H2O + acetaldehyde + NAD(+) <-> 2 H(+) + NADH(2-) + acetate  (intracellular)
   Genes: Rcas_0272 or Rcas_1222 or MetaCyc_GH89_42_MONOMER or MetaCyc_GH89_618_MONOMER or MetaCyc_GH89_1233_MONOMER or MetaCyc_GH89_2431_MONOMER or MetaCyc_GH89_2436_MONOMER or MetaCyc_GH89_2966_MONOMER or MetaCyc_GH89_3547_MONOMER

12. Acetate:CoA ligase (AMP-forming), EC 6.2.1.1
   diphosphate(3-) + AMP + acetyl-CoA(4-) <-> CoA + acetate + ATP  (intracellular)
   Genes: Rcas_3934 or Rcas_3935 or MetaCyc_GH89_78_MONOMER or MetaCyc_GH89_3984_MONOMER or MetaCyc_GH89_3985_MONOMER

13. Acetate:CoA ligase (ADP-forming), EC 6.2.1.13
   CoA + acetate + ATP <-> acetyl-CoA(4-) + ADP + phosphate  (intracellular)
   Genes: Rcas_3934 or Rcas_3935 or MetaCyc_GH89_78_MONOMER

14. acetyl-CoA:enzyme N6-(dihydrolipoyl)lysine S-acetyltransferase, EC 2.3.1.12
   dihydrolipoylprotein + acetyl-CoA(4-) <-> CoA + [Dihydrolipoyllysine-residue acetyltransferase] S-acetyldihydrolipoyllysine  (intracellular)
   Genes: Rcas_2011 or Rcas_1946 or Rcas_2012 or Rcas_2013 or Rcas_2104

15. R03270, EC 1.2.4.1
   H(+) + [Dihydrolipoyllysine-residue acetyltransferase] S-acetyldihydrolipoyllysine + Thiamine diphosphate <-> 2-Hydroxyethyl-ThPP + Enzyme N6-(lipoyl)lysine  (intracellular)
   Genes: Rcas_1946 or Rcas_2012 or Rcas_2013 or Rcas_2011 or Rcas_2104

16. pyruvate:thiamin diphosphate acetaldehydetransferase (decarboxylating), EC 1.2.4.1, 2.2.1.6, 4.1.1.1
   H(+) + H(+) + pyruvate + Thiamine diphosphate <-> CO(2) + 2-Hydroxyethyl-ThPP  (intracellular)
   Genes: Rcas_1946 or Rcas_2012 or Rcas_2013 or Rcas_1556 or Rcas_1557 or Rcas_3594 or Rcas_2011 or Rcas_2104 or MetaCyc_GH89_2035_MONOMER or MetaCyc_GH89_3103_MONOMER

17. GTP:oxaloacetate carboxy-lyase (adding GTP;phosphoenolpyruvate-forming), EC 4.1.1.32
   H(+) + oxaloacetate + GTP <-> CO(2) + GDP(2-) + phosphoenolpyruvate  (intracellular)
   Genes: Rcas_2846 or Rcas_2377 or Rcas_2967 or MetaCyc_GH89_2879_MONOMER

18. ITP:oxaloacetate carboxy-lyase (adding ITP; phosphoenolpyruvate-forming), EC 4.1.1.32, 4.1.1.49
   H(+) + CO(2) + phosphoenolpyruvate + IDP <-> ITP(3-) + oxaloacetate  (intracellular)
   Genes: Rcas_2846 or Rcas_2377 or Rcas_2967

19. ATP:oxaloacetate carboxy-lyase (transphosphorylating;phosphoenolpyruvate-forming), EC 4.1.1.49
   CO(2) + ADP + phosphoenolpyruvate <-> ATP + oxaloacetate  (intracellular)
   Genes: Rcas_2377 or Rcas_2846 or Rcas_2967

20. pyruvate:ferredoxin 2-oxidoreductase (CoA-acetylating), EC 1.2.7.-, 1.2.7.1
   H(+) + CO(2) + reduced ferredoxin + acetyl-CoA(4-) <-> CoA + oxidized ferredoxin + pyruvate  (intracellular)
   Genes: Rcas_4052 or Rcas_1946 or Rcas_2011 or Rcas_2012 or Rcas_2013 or Rcas_2104 or MetaCyc_GH89_3620_MONOMER

21. ATP:pyruvate 2-O-phosphotransferase, EC 2.7.1.40
   pyruvate + ATP <-> H(+) + ADP + phosphoenolpyruvate  (intracellular)
   Genes: Rcas_1692 or Rcas_0034 or MetaCyc_GH89_1712_MONOMER

22. (S)-Lactate:NAD+ oxidoreductase, EC 1.1.1.27
   H(+) + NADH(2-) + pyruvate <-> (S)-lactate + NAD(+)  (intracellular)
   Genes: MetaCyc_GH89_289_MONOMER

23. ethanol:NAD+ oxidoreductase, EC 1.1.1.1, 1.1.1.6, 1.1.1.71, 1.1.1.78
   H(+) + NADH(2-) + acetaldehyde <-> ethanol + NAD(+)  (intracellular)
   Genes: Rcas_3224 or Rcas_4434 or MetaCyc_GH89_817_MONOMER or MetaCyc_GH89_2099_MONOMER or MetaCyc_GH89_2237_MONOMER or MetaCyc_GH89_2617_MONOMER or MetaCyc_GH89_3175_MONOMER or MetaCyc_GH89_3266_MONOMER or MetaCyc_GH89_3793_MONOMER or MetaCyc_GH89_4491_MONOMER

24. Ethanol:NADP+ oxidoreductase, EC 1.1.1.1, 1.1.1.184, 1.1.1.191, 1.1.1.2, 1.1.1.21, 1.1.1.215, 1.1.1.263, 1.1.1.265, 1.1.1.283, 1.1.1.71, 1.1.1.72, 1.1.1.79, 1.1.1.91
   H(+) + NADPH + acetaldehyde <-> ethanol + NADP(+)  (intracellular)
   Genes: Rcas_3224 or Rcas_4434

25. ethanol:cytochrome c oxidoreductase, EC 1.1.2.8
   2 H(+) + 2 ferrocytochrome c + acetaldehyde <-> 2 ferricytochrome c + ethanol  (intracellular)
   Genes: Rcas_3224 or Rcas_4434

26. ethanol:cytochrome c oxidoreductase, EC 1.1.2.7
   2 H(+) + 2 a reduced cytochrome cL + acetaldehyde <-> ethanol + 2 Cytochrome cL  (intracellular)
   Genes: Rcas_3224 or Rcas_4434

27. enzyme N6-(dihydrolipoyl)lysine:NAD+ oxidoreductase, EC 1.8.1.4
   H(+) + NADH(2-) + Enzyme N6-(lipoyl)lysine <-> dihydrolipoylprotein + NAD(+)  (intracellular)
   Genes: Rcas_2104 or Rcas_1531 or Rcas_1532 or Rcas_2308 or Rcas_2309 or Rcas_2804 or Rcas_3575 or Rcas_3576 or Rcas_3577 or Rcas_3578 or Rcas_3062 or Rcas_3063 or Rcas_1946 or Rcas_2011 or Rcas_2012 or Rcas_2013

28. ATP:D-fructose-6-phosphate 1-phosphotransferase, EC 2.7.1.11
   H(+) + D-fructofuranose 1,6-bisphosphate(4-) + ADP <-> ATP + beta-D-fructofuranose 6-phosphate(2-)  (intracellular)
   Genes: Rcas_1875 or Rcas_2513 or Rcas_2515 or Rcas_0924 or Rcas_1213 or Rcas_3026 or MetaCyc_GH89_1897_MONOMER or MetaCyc_GH89_2539_MONOMER or MetaCyc_GH89_2541_MONOMER

29. D-Fructose-1,6-bisphosphate 1-phosphohydrolase, EC 3.1.3.11
   H2O + D-fructofuranose 1,6-bisphosphate(4-) <-> beta-D-fructofuranose 6-phosphate(2-) + phosphate  (intracellular)
   Genes: Rcas_0924 or Rcas_1213 or Rcas_3026 or Rcas_1875 or Rcas_2513 or Rcas_2515 or MetaCyc_GH89_934_MONOMER or MetaCyc_GH89_1223_MONOMER

30. alpha-D-Glucose 6-phosphate ketol-isomerase, EC 5.3.1.9
   beta-D-fructofuranose 6-phosphate(2-) <-> alpha-D-glucose 6-phosphate(2-)  (intracellular)
   Genes: Rcas_0710 or MetaCyc_GH89_719_MONOMER

31. alpha-D-Glucose 6-phosphate ketol-isomerase, EC 5.1.3.15, 5.3.1.9
   alpha-D-glucose 6-phosphate(2-) <-> beta-D-glucose 6-phosphate(2-)  (intracellular)
   Genes: Rcas_0710

32. D-glucose-6-phosphate aldose-ketose-isomerase, EC 5.3.1.9
   beta-D-fructofuranose 6-phosphate(2-) <-> beta-D-glucose 6-phosphate(2-)  (intracellular)
   Genes: Rcas_0710 or MetaCyc_GH89_719_MONOMER

33. ATP:beta-D-glucose 6-phosphotransferase, EC 2.7.1.1, 2.7.1.2
   H(+) + beta-D-glucose 6-phosphate(2-) + ADP <-> beta-D-glucose + ATP  (intracellular)
   Genes: Rcas_0678 or Rcas_2754 or Rcas_2897

34. D-glucose 1-epimerase, EC 5.1.3.3
   beta-D-glucose <-> alpha-D-glucose  (intracellular)
   Genes: Rcas_3154 or MetaCyc_GH89_3196_MONOMER

35. ATP:alpha-D-glucose 6-phosphotransferase, EC 2.7.1.1, 2.7.1.2
   H(+) + alpha-D-glucose 6-phosphate(2-) + ADP <-> ATP + alpha-D-glucose  (intracellular)
   Genes: Rcas_0678 or Rcas_2754 or Rcas_2897

36. alpha-D-Glucose 6-phosphate phosphohydrolase, EC 3.1.3.9
   H2O + alpha-D-glucose 6-phosphate(2-) <-> phosphate + alpha-D-glucose  (intracellular)
   Genes: Rcas_0678 or Rcas_2754 or Rcas_2897

37. Polyphosphate:D-glucose 6-phosphotransferase, EC 2.7.1.63
   an oligophosphate + alpha-D-glucose <-> an oligophosphate + alpha-D-glucose 6-phosphate(2-)  (intracellular)
   Genes: Rcas_0678 or Rcas_2754 or Rcas_2897

38. Polyphosphate:D-glucose 6-phosphotransferase, EC 2.7.1.63
   beta-D-glucose + an oligophosphate <-> an oligophosphate + beta-D-glucose 6-phosphate(2-)  (intracellular)
   Genes: Rcas_0678 or Rcas_2754 or Rcas_2897

39. Arbutin 6-phosphate glucohydrolase, EC 3.2.1.86
   H2O + arbutin 6-phosphate <-> hydroquinone + beta-D-glucose 6-phosphate(2-)  (intracellular)
   Genes: Rcas_1385

40. Salicin 6-phosphate glucohydrolase, EC 3.2.1.86
   H2O + salicin-6-phosphate <-> salicyl alcohol + beta-D-glucose 6-phosphate(2-)  (intracellular)
   Genes: Rcas_1385

41. ADP:D-glucose 6-phosphotransferase, EC 2.7.1.147
   H(+) + AMP + beta-D-glucose 6-phosphate(2-) <-> beta-D-glucose + ADP  (intracellular)
   Genes: Rcas_0678 or Rcas_2754 or Rcas_2897

42. ADP:D-glucose 6-phosphotransferase, EC 2.7.1.147
   H(+) + AMP + alpha-D-glucose 6-phosphate(2-) <-> ADP + alpha-D-glucose  (intracellular)
   Genes: Rcas_0678 or Rcas_2754 or Rcas_2897

43. alpha-D-Glucose 1-phosphate 1,6-phosphomutase, EC 5.4.2.10, 5.4.2.2, 5.4.2.5, 5.4.2.6, 5.4.2.8
   alpha-D-glucose 6-phosphate(2-) <-> alpha-D-glucose 1-phosphate(2-)  (intracellular)
   Genes: MetaCyc_GH89_2749_MONOMER or MetaCyc_GH89_4358_MONOMER

44. ADP:D-fructose-6-phosphate 1-phosphotransferase, EC 2.7.1.146
   H(+) + AMP + D-fructofuranose 1,6-bisphosphate(4-) <-> ADP + beta-D-fructofuranose 6-phosphate(2-)  (intracellular)
   Genes: Rcas_0924 or Rcas_1213 or Rcas_1875 or Rcas_2513 or Rcas_2515 or Rcas_3026

Genes: Rcas_3026, Rcas_0272, Rcas_1222, MetaCyc_GH89_42_MONOMER, MetaCyc_GH89_618_MONOMER, MetaCyc_GH89_1233_MONOMER, MetaCyc_GH89_2431_MONOMER, MetaCyc_GH89_2436_MONOMER, MetaCyc_GH89_2966_MONOMER, MetaCyc_GH89_3547_MONOMER, Rcas_3224, Rcas_4434, MetaCyc_GH89_817_MONOMER, MetaCyc_GH89_2099_MONOMER, MetaCyc_GH89_2237_MONOMER, MetaCyc_GH89_2617_MONOMER, MetaCyc_GH89_3175_MONOMER, MetaCyc_GH89_3266_MONOMER, MetaCyc_GH89_3793_MONOMER, MetaCyc_GH89_4491_MONOMER, Rcas_1946, Rcas_2012, Rcas_2013, Rcas_1556, Rcas_1557, Rcas_3594, Rcas_2011, Rcas_2104, MetaCyc_GH89_2035_MONOMER, MetaCyc_GH89_3103_MONOMER, Rcas_1692, Rcas_0034, MetaCyc_GH89_1712_MONOMER, Rcas_0074, MetaCyc_GH89_76_MONOMER, Rcas_0171, Rcas_0656, Rcas_2324, Rcas_3330, Rcas_3445, Rcas_4252, MetaCyc_GH89_176_MONOMER, MetaCyc_GH89_296_MONOMER, MetaCyc_GH89_2349_MONOMER, MetaCyc_GH89_3372_MONOMER, MetaCyc_GH89_3488_MONOMER, MetaCyc_GH89_4307_MONOMER, MetaCyc_GH89_663_MONOMER, Rcas_1157, Rcas_2314, Rcas_3283, MetaCyc_GH89_1167_MONOMER, MetaCyc_GH89_2339_MONOMER, MetaCyc_GH89_3325_MONOMER, Rcas_0991, MetaCyc_GH89_1001_MONOMER, Rcas_1875, Rcas_2513, Rcas_2515, Rcas_0924, Rcas_1213, MetaCyc_GH89_1897_MONOMER, MetaCyc_GH89_2539_MONOMER, MetaCyc_GH89_2541_MONOMER, MetaCyc_GH89_934_MONOMER, MetaCyc_GH89_1223_MONOMER, Rcas_0710, MetaCyc_GH89_719_MONOMER, Rcas_0678, Rcas_2754, Rcas_2897, Rcas_3154, MetaCyc_GH89_3196_MONOMER, Rcas_1531, Rcas_1532, Rcas_2308, Rcas_2309, Rcas_2804, Rcas_3575, Rcas_3576, Rcas_3577, Rcas_3578, Rcas_3062, Rcas_3063, Rcas_2070, MetaCyc_GH89_2094_MONOMER, Rcas_1385, Rcas_2846, Rcas_2377, Rcas_2967, MetaCyc_GH89_2879_MONOMER, Rcas_0715, Rcas_1863, Rcas_3934, Rcas_3935, MetaCyc_GH89_78_MONOMER, MetaCyc_GH89_3984_MONOMER, MetaCyc_GH89_3985_MONOMER, Rcas_4052, MetaCyc_GH89_3620_MONOMER, MetaCyc_GH89_2749_MONOMER, MetaCyc_GH89_4358_MONOMER, MetaCyc_GH89_289_MONOMER